B_wexlerae (DriesClose/Validation-PaRMMoSaHN): octanoyl-[acyl-carrier protein] biosynthesis (mitochondria, yeast)
Organism: an organism or community that the file does not name
48 reactions and 7 genes.

reaction | equation | compartment | EC | gene rule | PMID
rxn05329_c0: (3R)-3-Hydroxybutanoyl-[acyl-carrier-protein] hydro-lyase | (R)-3-Hydroxybutanoyl-[acyl-carrier protein] => H2O + But-2-enoyl-[acyl-carrier protein] | cytosol | 4.2.1.59, 4.2.1.58, 4.2.1.60, 4.2.1.61 | KMAKEL_15490 | -
rxn07981_c0: 3-hydroxyacyl-[acyl-carrier-protein] dehydratase (n-C4:0) | (R)-3-Hydroxyacyl-[acyl-carrier protein] <=> H2O + But-2-enoyl-[acyl-carrier protein] | cytosol | 4.2.1.59, 4.2.1.58, 4.2.1.60, 4.2.1.61 | KMAKEL_15490 | -
rxn05330_c0: (3R)-3-Hydroxybutanoyl-[acyl-carrier-protein] hydro-lyase | D-3-Hydroxyhexanoyl-[acp] <=> H2O + (2E)-Hexenoyl-[acp] | cytosol | 2.3.1.86 | KMAKEL_15490 or KMAKEL_20850 | -
rxn05357_c0: Hexanoyl-[acyl-carrier protein]:oxoacyl- and enoyl-reducing and thioester-hydrolysing) | H+ + NADPH + (2E)-Hexenoyl-[acp] => NADP + Hexanoyl-ACP | cytosol | 2.3.1.86, 2.3.1.85 | KMAKEL_20850 | -
rxn05350_c0: hexanoyl-[acyl-carrier protein]:malonyl-[acyl-carrier-protein] C-acyltransferase (decarboxylating) | H+ + Hexanoyl-ACP + Malonyl-acyl-carrierprotein- => CO2 + 3-oxooctanoyl-acp + ACP | cytosol | 2.3.1.179, 2.3.1.41 | KMAKEL_15480 or KMAKEL_19550 or KMAKEL_19555 or KMAKEL_20850 | -
rxn05341_c0: (3R)-3-Hydroxyoctanoyl-[acyl-carrier-protein]:NADP+ oxidoreductase | NADP + (R)-3-Hydroxyoctanoyl-[acyl-carrier protein] <=> H+ + NADPH + 3-oxooctanoyl-acp | cytosol | 1.1.1.100 | KMAKEL_15475 or KMAKEL_20850 or KMAKEL_20910 | -
rxn05332_c0: (3R)-3-Hydroxypalmitoyl-[acyl-carrier-protein] hydro-lyase | R-3-hydroxypalmitoyl-acyl-carrierprotein- <=> H2O + (2E)-Hexadecenoyl-[acp] | cytosol | 2.3.1.86 | KMAKEL_15490 or KMAKEL_20850 | -
rxn08393_c0: trans hexadecenoyl-[acp] reductase (NADPH, B-specific) | H+ + NADPH + (2E)-Hexadecenoyl-[acp] <=> NADP + Palmitoyl-ACP | cytosol | 1.3.1.10, 1.3.1.104, 1.3.1.39 | - | -
rxn08001_c0: 3-oxoacyl-[acyl-carrier-protein] synthase (n-C18:0) | H+ + Malonyl-acyl-carrierprotein- + Palmitoyl-ACP => CO2 + ACP + 3-Oxooctadecanoyl-[acyl-carrier protein] | cytosol | 2.3.1.179, 2.3.1.41 | KMAKEL_15480 or KMAKEL_19550 or KMAKEL_19555 | -
rxn07992_c0: 3-oxoacyl-[acyl-carrier-protein] reductase (n-C18:0) | H+ + NADPH + 3-Oxooctadecanoyl-[acyl-carrier protein] <=> NADP + R-3-Hydroxyoctadecanoyl-acyl-carrierprotein- | cytosol | 1.1.1.100 | KMAKEL_15475 or KMAKEL_20910 | -
rxn07979_c0: 3-hydroxyacyl-[acyl-carrier-protein] dehydratase (n-C18:0) | R-3-Hydroxyoctadecanoyl-acyl-carrierprotein- => H2O + trans-octadec-2-enoyl-[acyl-carrier protein] | cytosol | 4.2.1.59, 4.2.1.58, 4.2.1.60, 4.2.1.61 | KMAKEL_15490 | -
rxn05334_c0: (3R)-3-Hydroxybutanoyl-[acyl-carrier-protein] hydro-lyase | (R)-3-Hydroxyoctanoyl-[acyl-carrier protein] => H2O + (2E)-Octenoyl-[acp] | cytosol | 2.3.1.86 | KMAKEL_15490 or KMAKEL_20850 | -
rxn05352_c0: Octanoyl-[acyl-carrier protein]:malonyl-CoA C-acyltransferase(decarboxylating, oxoacyl- and enoyl-reducing and thioester-hydrolysing) | H+ + NADPH + (2E)-Octenoyl-[acp] => NADP + Octanoyl-ACP | cytosol | 2.3.1.86, 2.3.1.85 | KMAKEL_20850 | -
rxn05343_c0: Octanoyl-[acyl-carrier protein]:malonyl-[acyl-carrier-protein] C-acyltransferase (decarboxylating) | H+ + Octanoyl-ACP + Malonyl-acyl-carrierprotein- => CO2 + 3-oxodecanoyl-acp + ACP | cytosol | 2.3.1.179, 2.3.1.41 | KMAKEL_15480 or KMAKEL_19550 or KMAKEL_19555 or KMAKEL_20850 | -
rxn05338_c0: (3R)-3-Hydroxydecanoyl-[acyl-carrier-protein]:NADP+ oxidoreductase | H+ + NADPH + 3-oxodecanoyl-acp => NADP + (R)-3-Hydroxydecanoyl-[acyl-carrier protein] | cytosol | 1.1.1.100 | KMAKEL_15475 or KMAKEL_20850 or KMAKEL_20910 | -
rxn05333_c0: (3R)-3-Hydroxybutanoyl-[acyl-carrier-protein] hydro-lyase | (R)-3-Hydroxydecanoyl-[acyl-carrier protein] <=> H2O + (2E)-Decenoyl-[acp] | cytosol | 2.3.1.86 | KMAKEL_15490 or KMAKEL_20850 | -
rxn05335_c0: (3R)-3-Hydroxypalmitoyl-[acyl-carrier-protein] hydro-lyase | HMA <=> H2O + (2E)-Tetradecenoyl-[acp] | cytosol | 2.3.1.86 | KMAKEL_15490 or KMAKEL_20850 | -
rxn05336_c0: (3R)-3-Hydroxypalmitoyl-[acyl-carrier-protein]:NADP+ oxidoreductase | NADP + R-3-hydroxypalmitoyl-acyl-carrierprotein- <=> H+ + NADPH + 3-oxohexadecanoyl-acp | cytosol | 1.1.1.100 | KMAKEL_15475 or KMAKEL_20850 or KMAKEL_20910 | -
rxn05337_c0: (3R)-3-Hydroxyhexanoyl-[acyl-carrier-protein]:NADP+ oxidoreductase | NADP + D-3-Hydroxyhexanoyl-[acp] <=> H+ + NADPH + 3-Oxohexanoyl-[acp] | cytosol | 1.1.1.100 | KMAKEL_15475 or KMAKEL_20850 or KMAKEL_20910 | -
rxn05339_c0: (3R)-3-Hydroxybutanoyl-[acyl-carrier protein]:NADP+ oxidoreductase | NADP + (R)-3-Hydroxybutanoyl-[acyl-carrier protein] <=> H+ + NADPH + Acetoacetyl-ACP | cytosol | 1.1.1.100 | KMAKEL_15475 or KMAKEL_20850 or KMAKEL_20910 | -
rxn05340_c0: (3R)-3-Hydroxydodecanoyl-[acyl-carrier-protein]:NADP+ oxidoreductase | NADP + D-3-Hydroxydodecanoyl-[acp] <=> H+ + NADPH + 3-oxododecanoyl-acp | cytosol | 1.1.1.100 | KMAKEL_15475 or KMAKEL_20850 or KMAKEL_20910 | -
rxn05342_c0: (3R)-3-Hydroxytetradecanoyl-[acyl-carrier-protein]:NADP+ oxidoreductase | NADP + HMA <=> H+ + NADPH + 3-oxotetradecanoyl-acp | cytosol | 1.1.1.100 | KMAKEL_15475 or KMAKEL_20850 or KMAKEL_20910 | -
rxn05344_c0: Tetradecanoyl-[acyl-carrier protein]:malonyl-[acyl-carrier-protein] C-acyltransferase (decarboxylating) | H+ + Myristoyl-ACP + Malonyl-acyl-carrierprotein- => CO2 + 3-oxohexadecanoyl-acp + ACP | cytosol | 2.3.1.179, 2.3.1.41 | KMAKEL_15480 or KMAKEL_19550 or KMAKEL_19555 or KMAKEL_20850 | -
rxn05346_c0: butyryl-[acyl-carrier protein]:malonyl-[acyl-carrier-protein] C-acyltransferase (decarboxylating) | H+ + Butyryl-ACP + Malonyl-acyl-carrierprotein- => CO2 + 3-Oxohexanoyl-[acp] + ACP | cytosol | 2.3.1.179, 2.3.1.41 | KMAKEL_15480 or KMAKEL_19550 or KMAKEL_19555 or KMAKEL_20850 | -
rxn05348_c0: Decanoyl-[acyl-carrier protein]:malonyl-[acyl-carrier-protein] C-acyltransferase (decarboxylating) | H+ + Decanoyl-ACP + Malonyl-acyl-carrierprotein- => CO2 + 3-oxododecanoyl-acp + ACP | cytosol | 2.3.1.179, 2.3.1.41 | KMAKEL_15480 or KMAKEL_19550 or KMAKEL_19555 or KMAKEL_20850 | -
rxn05355_c0: Dodecanoyl-[acyl-carrier protein]: malonyl-CoA C-acyltransferase(decarboxylating, oxoacyl- and enoyl-reducing and thioester-hydrolysing) | H+ + NADPH + (2E)-Dodecenoyl-[acp] => NADP + Dodecanoyl-ACP | cytosol | 2.3.1.86, 2.3.1.85 | KMAKEL_20850 | -
rxn05345_c0: dodecanoyl-[acyl-carrier-protein]:malonyl-[acyl-carrier-protein] C-acyltransferase (decarboxylating) | H+ + Dodecanoyl-ACP + Malonyl-acyl-carrierprotein- => CO2 + 3-oxotetradecanoyl-acp + ACP | cytosol | 2.3.1.179, 2.3.1.41 | KMAKEL_15480 or KMAKEL_19550 or KMAKEL_19555 or KMAKEL_20850 | -
rxn05995_c0: Acyl-[acyl-carrier protein]:NADP+ oxidoreductase (A-specific) | H+ + NADPH + trans-2,3-Dehydroacyl-[acyl-carrier protein] => NADP + Acyl-[acyl-carrier protein] | cytosol | 1.3.1.10, 1.3.1.104, 1.3.1.39 | - | -
rxn06698_c0: (3R)-3-Hydroxypalmitoyl-[acyl-carrier protein] hydro-lyase | R-3-hydroxypalmitoyl-acyl-carrierprotein- <=> H2O + 2-Hexadecenoyl-[acyl-carrier protein] | cytosol | 4.2.1.59, 4.2.1.58, 4.2.1.60, 4.2.1.61 | KMAKEL_15490 | -
rxn07997_c0: 3-oxoacyl-[acyl-carrier-protein] synthase (n-C12:1) | H+ + Malonyl-acyl-carrierprotein- + cis-dec-3-enoyl-[acyl-carrier protein] => CO2 + ACP + 3-oxo-cis-dodec-5-enoyl-[acyl-carrier protein] | cytosol | 2.3.1.179, 2.3.1.41 | KMAKEL_15480 or KMAKEL_19550 or KMAKEL_19555 | -
rxn07987_c0: 3-oxoacyl-[acyl-carrier-protein] reductase (n-C12:1) | H+ + NADPH + 3-oxo-cis-dodec-5-enoyl-[acyl-carrier protein] <=> NADP + (R)-3-hydroxy-cis-dodec-5-enoyl-[acyl-carrier protein] | cytosol | 1.1.1.100 | KMAKEL_15475 or KMAKEL_20910 | -
rxn07976_c0: 3-hydroxyacyl-[acyl-carrier-protein] dehydratase (n-C12:1) | (R)-3-hydroxy-cis-dodec-5-enoyl-[acyl-carrier protein] => H2O + trans-3-cis-5-dodecenoyl-[acyl-carrier protein] | cytosol | 4.2.1.59, 4.2.1.58, 4.2.1.60, 4.2.1.61 | KMAKEL_15490 | -
rxn07998_c0: 3-oxoacyl-[acyl-carrier-protein] synthase (n-C14:1) | H+ + Malonyl-acyl-carrierprotein- + cis-dodec-5-enoyl-[acyl-carrier protein] => CO2 + ACP + 3-oxo-cis-myristol-7-eoyl-[acyl-carrier protein] | cytosol | 2.3.1.179, 2.3.1.41 | KMAKEL_15480 or KMAKEL_19550 or KMAKEL_19555 | -
rxn07989_c0: 3-oxoacyl-[acyl-carrier-protein] reductase (n-C14:1) | H+ + NADPH + 3-oxo-cis-myristol-7-eoyl-[acyl-carrier protein] <=> NADP + (R)-3-hydroxy-cis-myristol-7-eoyl-[acyl-carrier protein] | cytosol | 1.1.1.100 | KMAKEL_15475 or KMAKEL_20910 | -
rxn07977_c0: 3-hydroxyacyl-[acyl-carrier-protein] dehydratase (n-C14:1) | (R)-3-hydroxy-cis-myristol-7-eoyl-[acyl-carrier protein] => H2O + trans-3-cis-7-myristoleoyl-[acyl-carrier protein] | cytosol | 4.2.1.59, 4.2.1.58, 4.2.1.60, 4.2.1.61 | KMAKEL_15490 | -
rxn08000_c0: 3-oxoacyl-[acyl-carrier-protein] synthase (n-C16:1) | H+ + Malonyl-acyl-carrierprotein- + Tetradecenoyl-ACP => CO2 + ACP + 3-oxo-cis-palm-9-eoyl-[acyl-carrier protein] | cytosol | 2.3.1.179, 2.3.1.41 | KMAKEL_15480 or KMAKEL_19550 or KMAKEL_19555 | -
rxn07991_c0: 3-oxoacyl-[acyl-carrier-protein] reductase (n-C16:1) | H+ + NADPH + 3-oxo-cis-palm-9-eoyl-[acyl-carrier protein] <=> NADP + (R)-3-hydroxy-cis-palm-9-eoyl-[acyl-carrier protein] | cytosol | 1.1.1.100 | KMAKEL_15475 or KMAKEL_20910 | -
rxn07978_c0: 3-hydroxyacyl-[acyl-carrier-protein] dehydratase (n-C16:1) | (R)-3-hydroxy-cis-palm-9-eoyl-[acyl-carrier protein] => H2O + trans-3-cis-9-palmitoleoyl-[acyl-carrier protein] | cytosol | 4.2.1.59, 4.2.1.58, 4.2.1.60, 4.2.1.61 | KMAKEL_15490 | -
rxn08002_c0: 3-oxoacyl-[acyl-carrier-protein] synthase (n-C18:1) | H+ + Malonyl-acyl-carrierprotein- + Hexadecenoyl-ACP => CO2 + ACP + 3-oxo-cis-vacc-11-enoyl-[acyl-carrier protein] | cytosol | 2.3.1.179, 2.3.1.41 | KMAKEL_15480 or KMAKEL_19550 or KMAKEL_19555 | -
rxn07993_c0: 3-oxoacyl-[acyl-carrier-protein] reductase (n-C18:1) | H+ + NADPH + 3-oxo-cis-vacc-11-enoyl-[acyl-carrier protein] <=> NADP + (R)-3-hydroxy-cis-vacc-11-enoyl-[acyl-carrier protein] | cytosol | 1.1.1.100 | KMAKEL_15475 or KMAKEL_20910 | -
rxn07980_c0: 3-hydroxyacyl-[acyl-carrier-protein] dehydratase (n-C18:1) | (R)-3-hydroxy-cis-vacc-11-enoyl-[acyl-carrier protein] => H2O + trans-3-cis-11-vacceoyl-[acyl-carrier protein] | cytosol | 4.2.1.59, 4.2.1.58, 4.2.1.60, 4.2.1.61 | KMAKEL_15490 | -
rxn13667_c0: b-ketoacyl synthetase (Iso-C14:0) | 12 H+ + 8 NADPH + 4 Malonyl-acyl-carrierprotein- + Iso-C6:0 ACP => 4 H2O + 4 CO2 + 8 NADP + 4 ACP + Iso-C14:0 ACP | cytosol | 2.3.1.179, 2.3.1.41 | KMAKEL_15480 or KMAKEL_19550 or KMAKEL_19555 | -
rxn13668_c0: b-ketoacyl synthetase (Iso-C15:0) | 12 H+ + 8 NADPH + 4 Malonyl-acyl-carrierprotein- + Iso-C7:0 ACP => 4 H2O + 4 CO2 + 8 NADP + 4 ACP + iso-C15:0 ACP | cytosol | 2.3.1.179, 2.3.1.41 | KMAKEL_15480 or KMAKEL_19550 or KMAKEL_19555 | -
rxn13669_c0: b-ketoacyl synthetase (C15:0) | 15 H+ + 10 NADPH + 5 Malonyl-acyl-carrierprotein- + Fatty Acid (n-C5:0 ACP) => 5 H2O + 5 CO2 + 10 NADP + 5 ACP + pentadecanoyl-ACP (n-C15:0ACP) | cytosol | 2.3.1.179, 2.3.1.41 | KMAKEL_15480 or KMAKEL_19550 or KMAKEL_19555 | -
rxn13671_c0: b-ketoacyl synthetase (Iso-C16:0) | 15 H+ + 10 NADPH + 5 Malonyl-acyl-carrierprotein- + Iso-C6:0 ACP => 5 H2O + 5 CO2 + 10 NADP + 5 ACP + Iso-C16:0 ACP | cytosol | 2.3.1.179, 2.3.1.41 | KMAKEL_15480 or KMAKEL_19550 or KMAKEL_19555 | -
rxn13673_c0: b-ketoacyl synthetase (C17:0) | 18 H+ + 12 NADPH + 6 Malonyl-acyl-carrierprotein- + Fatty Acid (n-C5:0 ACP) => 6 H2O + 6 CO2 + 12 NADP + 6 ACP + heptadecanoyl-ACP (n-C17:0ACP) | cytosol | 2.3.1.179, 2.3.1.41 | KMAKEL_15480 or KMAKEL_19550 or KMAKEL_19555 | -
rxn27984_c0: MALONYL-ACPDECARBOX-RXN | H+ + Malonyl-acyl-carrierprotein- => CO2 + Acetyl-ACP | cytosol | 2.3.1.179, 2.3.1.41 | KMAKEL_15480 or KMAKEL_19550 or KMAKEL_19555 | -
rxn05347_c0: Acyl-[acyl-carrier-protein]:malonyl-[acyl-carrier-protein] C-acyltransferase (decarboxylating) | H+ + Malonyl-acyl-carrierprotein- + Acetyl-ACP => CO2 + Acetoacetyl-ACP + ACP | cytosol | 2.3.1.179, 2.3.1.41 | KMAKEL_15480 or KMAKEL_19550 or KMAKEL_19555 or KMAKEL_20850 | -

Genes: KMAKEL_15490, KMAKEL_20850, KMAKEL_15475, KMAKEL_20910, KMAKEL_15480, KMAKEL_19550, KMAKEL_19555